Pyruvate metabolism in an organism or community that the file does not name
Subsystem of JB_bin_2_pep (JianfengLiu1/Biohydrogen_GEMs_iMeta), a genome-scale metabolic model of an organism or community that the file does not name. It holds 12 reactions and 11 genes.
The model file names no subsystems; reactions are grouped by the subsystem or pathway that their identifiers have in BiGG, VMH, KEGG or MetaCyc, so a group may be only a fragment of its pathway.

- Acetate + ATP <=> Acetyl phosphate + ADP in the cytosol. Acetate kinase (EC 2.7.2.1, 2.7.2.15), encoded by JB_bin_2_GM000245. Rhea 11352, 11353; KEGG R00315; MetaNetX MNXR95269.
- Hydroxy ethyl Thiamin diphosphate + Lipoamide <=> S-Acetyldihydrolipoamide + Thiamine diphosphate in the cytosol. 2-alpha-Hydroxyethylthiamine diphosphate lipoamide, no gene assigned.
- L-Lactaldehyde + NAD+ <=> H+ + Methylglyoxal + NADH in the cytosol. Alcohol dehydrogenase (L-lactaldehyde) (EC 1.1.1.21, 1.1.1.6, 1.1.1.78), no gene assigned. KEGG R02531, R10715; MetaNetX MNXR95715.
- Reduced glutathione + H+ + Methylglyoxal => S-lactoyl-glutathione in the cytosol. MLG, no gene assigned.
- H2O + S-lactoyl-glutathione => Reduced glutathione + 2 H+ + D-Lactate in the cytosol. SLGH, encoded by JB_bin_2_GM001032.
- D-Lactate + NAD+ <=> H+ + NADH + Pyruvate in the cytosol. D-lactate dehydrogenase (EC 1.1.1.28), encoded by JB_bin_2_GM000904. Rhea 16369, 16370; KEGG R00704; MetaNetX MNXR101037.
- CoA + Pyruvate => Acetyl-CoA + Formate in the cytosol. Pyruvate formate lyase (EC 2.3.1.54), encoded by JB_bin_2_GM000285 or JB_bin_2_GM001719. Rhea 11844, 11845; KEGG R00212; MetaNetX MNXR102514.
- Acetaldehyde + CoA + NAD+ <=> Acetyl-CoA + H+ + NADH in the cytosol. Acetaldehyde dehydrogenase (acetylating) (EC 1.2.1.10), encoded by JB_bin_2_GM000821 or JB_bin_2_GM001112. Rhea 23288, 23289; KEGG R00228; MetaNetX MNXR95210.
- Ethanol + NAD+ <=> Acetaldehyde + H+ + NADH in the cytosol. Alcohol dehydrogenase (ethanol) (EC 1.1.1.1, 1.1.1.71), encoded by JB_bin_2_GM000428 or JB_bin_2_GM001112. Rhea 25290, 25291; KEGG R00754; MetaNetX MNXR95725.
- ATP [cytosol] + H2O [cytosol] + Sodium [cytosol] => ADP [cytosol] + H+ [cytosol] + Sodium [extracellular space] + Phosphate [cytosol]. Sodium transport out via ABC system (EC 3.6.3.15, 3.6.3.7), encoded by JB_bin_2_GM000358. Rhea 14633, 14634; MetaNetX MNXR101802.
- H+ + Oxaloacetate => CO2 + Pyruvate in the cytosol. Oxaloacetate decarboxylase (EC 1.1.1.38, 1.1.1.40, 4.1.1.3), encoded by JB_bin_2_GM000162 or (JB_bin_2_GM000162 and JB_bin_2_GM000885). Rhea 15641, 15642; KEGG R00217; MetaNetX MNXR102097.
- H+ [cytosol] + 2 Sodium [cytosol] + Oxaloacetate [cytosol] => CO2 [cytosol] + 2 Sodium [periplasm] + Pyruvate [cytosol]. Oxaloacetate decarboxylase sodium pump, encoded by JB_bin_2_GM000162. MetaNetX MNXR102098.

Genes: JB_bin_2_GM000821, JB_bin_2_GM001112, JB_bin_2_GM000245, JB_bin_2_GM000428, JB_bin_2_GM000904, JB_bin_2_GM000358, JB_bin_2_GM000162, JB_bin_2_GM000885, JB_bin_2_GM000285, JB_bin_2_GM001719, JB_bin_2_GM001032